One subsystem of AGORA2 Bacillus cereus HD73, a genome-scale metabolic model of Bacillus cereus HD73, version 2.01: 22 reactions and 37 genes.

reaction | equation | compartment | EC | gene rule | PMID
aspartate kinase, irreversible | L-aspartate + ATP -> 4-Phospho-L-aspartate + ADP | cytosol | - | 1053200.3.1105.peg or 1053200.3.2160.peg | -
aspartate-semialdehyde dehydrogenase | L-Aspartate 4-semialdehyde + NADP+ + phosphate <-> 4-Phospho-L-aspartate + H+ + NADPH | cytosol | 1.2.1.11 | 1053200.3.1104_2.peg or 1053200.3.3595_2.peg | -
choline dehydrogenase | Choline + NAD+ -> betaine aldehyde + H+ + NADH | cytosol | 1.1.1.-, 1.1.1.1 | IG1_RS17300 or WP_000645260.1 or IG1_RS02690 or IG1_RS09210 or WP_000901744.1 or WP_000644549.1 or WP_001158668.1 | -
L-Serine hydro-lyase (adding homocysteine) | Hydrogen sulfide + L-serine -> L-cysteine + H2O | cytosol | - | IG1_RS02680 | -
pro-D[c]:oxygen oxidoreductase (deaminating) | O2 + D-proline -> 1-pyrroline-2-carboxylate + Hydrogen peroxide + H+ | cytosol | 1.4.3.3 | IG1_RS20400 | -
Glycine Hydroxymethyltransferase, Reversible | L-serine + 5,6,7,8-Tetrahydrofolate <-> Glycine + H2O + 5,10-Methylenetetrahydrofolate | cytosol | 2.1.2.1 | 1053200.3.4435.peg | -
glycine-cleavage complex | Glycine + H+ + Lipoylprotein -> S-Aminomethyldihydrolipoylprotein + CO2 | cytosol | 1.4.4.2 | IG1_RS03425 or IG1_RS03420 | -
glycine cleavage complex | S-Aminomethyldihydrolipoylprotein + 5,6,7,8-Tetrahydrofolate -> Dihydrolipolprotein + 5,10-Methylenetetrahydrofolate + Ammonium | cytosol | 2.1.2.10 | (IG1_RS25665 and IG1_RS03415) or (IG1_RS28125 or WP_000088589.1) | -
glycine-cleavage complex | Dihydrolipolprotein + NAD+ -> H+ + Lipoylprotein + NADH | cytosol | 1.8.1.4 | (IG1_RS25665 and unknown gene) or (IG1_RS03420 and IG1_RS25665 and IG1_RS03425) | -
glycine C-acetyltransferase irreversible | Acetyl-CoA + Glycine -> L-2-amino-3-oxobutanoic acid + CoA | cytosol | - | 1053200.3.4686_4.peg | -
glycerate dehydrogenase | H+ + 3-hydroxypyruvate + NADH <-> D-glycerate + NAD+ | cytosol | 1.1.1.29 | (IG1_RS12525 or IG1_RS26470) or (IG1_RS12525 or IG1_RS26470) or (IG1_RS26470 or IG1_RS12525) | -
Glycerate dehydrogenase (NADP) | H+ + 3-hydroxypyruvate + NADPH <-> D-glycerate + NADP+ | cytosol | 1.1.1.79, 1.1.1.81 | (IG1_RS26470 or IG1_RS12525) or (IG1_RS12525 or IG1_RS26470) | -
homoserine dehydrogenase (NADH) | L-homoserine + NAD+ <-> L-Aspartate 4-semialdehyde + H+ + NADH | cytosol | 1.1.1.3 | 1053200.3.1779.peg or 1053200.3.2028.peg or 1053200.3.4344.peg | -
homoserine dehydrogenase (NADPH) | L-homoserine + NADP+ <-> L-Aspartate 4-semialdehyde + H+ + NADPH | cytosol | 1.1.1.3 | 1053200.3.1779.peg or 1053200.3.2028.peg or 1053200.3.4344.peg | -
homoserine kinase | ATP + L-homoserine -> ADP + H+ + O-phosphonato-L-homoserine(2-) | cytosol | 2.7.1.39 | 1053200.3.2026_6.peg | -
Threonine Synthase | H2O + O-phosphonato-L-homoserine(2-) -> phosphate + L-threonine | cytosol | 4.2.3.1 | 1053200.3.2027.peg | -
L-threonine dehydrogenase | NAD+ + L-threonine -> L-2-amino-3-oxobutanoic acid + H+ + NADH | cytosol | 1.1.1.103 | 1053200.3.4685.peg | -
L-Threonine Deaminase | L-threonine -> 2-Oxobutanoate + Ammonium | cytosol | 4.3.1.19 | 1053200.3.2127_3.peg or 1053200.3.3629_2.peg | -
3-Phospho-D-glycerateNAD+ 2-oxidoreductase | 3-Phospho-D-glycerate + NAD+ <-> 3-phosphonatooxypyruvate(3-) + H+ + NADH | cytosol | 1.1.1.95 | 1053200.3.3706.peg | -
Phosphoserine Transaminase | 3-phosphonatooxypyruvate(3-) + L-glutamate -> 2-Oxoglutarate + O-Phospho-L-serine | cytosol | 2.6.1.52 | 1053200.3.3705_2.peg | -
sarcosine oxidase | H2O + O2 + Sarcosine -> formaldehyde + Glycine + Hydrogen peroxide | cytosol | 1.5.3.1 | unknown gene and IG1_RS20380 | -
d_Serine deaminase | D-serine -> Ammonium + Pyruvate | cytosol | 4.3.1.18 | (IG1_RS08405 or IG1_RS10945) or WP_000658534.1 | -

Genes: 1053200.3.1104_2.peg, 1053200.3.3595_2.peg, 1053200.3.1105.peg, 1053200.3.2160.peg, IG1_RS17300, WP_000645260.1, IG1_RS02690, IG1_RS09210, WP_000901744.1, WP_000644549.1, WP_001158668.1, IG1_RS02680, IG1_RS20400, IG1_RS03425, IG1_RS03420, IG1_RS25665, IG1_RS03415, IG1_RS28125, WP_000088589.1, 1053200.3.4435.peg, 1053200.3.4686_4.peg, IG1_RS12525, IG1_RS26470, 1053200.3.1779.peg, 1053200.3.2028.peg, 1053200.3.4344.peg, 1053200.3.2026_6.peg, 1053200.3.3706.peg, 1053200.3.3705_2.peg, IG1_RS20380, IG1_RS08405, IG1_RS10945, WP_000658534.1, 1053200.3.4685.peg, 1053200.3.2127_3.peg, 1053200.3.3629_2.peg, 1053200.3.2027.peg

Subsystem: Glycine, serine, alanine, and threonine metabolism